One subsystem of Morganella_morganii_subsp_morganii_KT (opencobra/cobratoolbox), a genome-scale metabolic model of Morganella morganii: 12 reactions and 11 genes.

reaction | equation | compartment | EC | gene rule | PMID
arabinose-5-phosphate isomerase | D-ribulose 5-phosphate(2-) <=> D-Arabinose 5-phosphate | cytosol | 5.3.1.13 | g.24411.CDS.1528 | -
L-arabinose isomerase | L-arabinose <=> L-Ribulose | cytosol | 5.3.1.4, 5.3.1.5 | g.24411.CDS.3673 | -
D ribose aldose ketose isomerase | D-ribose <=> D-ribulose | cytosol | - | g.24411.CDS.3099 | -
glucuronate isomerase (D-glucuronate) | D-glucuronate <=> D-Fructuronate | cytosol | 5.3.1.12 | g.24411.CDS.2059 | -
Mannonate oxidoreductase | D-Mannonate + NAD+ <=> D-Fructuronate + H+ + NADH | cytosol | 1.1.1.57 | g.24411.CDS.2549 | -
glucuronate isomerase (D-galacturonate) | D-Galacturonate <=> D-Tagaturonate | cytosol | 5.3.1.12 | g.24411.CDS.2059 | -
D-mannonate hydrolyase | D-Mannonate => 2-Dehydro-3-deoxy-D-gluconate + H2O | cytosol | 4.2.1.8 | g.24411.CDS.2071 | -
2-dehydro-3-deoxygluconokinase | 2-Dehydro-3-deoxy-D-gluconate + ATP => 2-Dehydro-3-deoxy-D-gluconate 6-phosphate + ADP + H+ | cytosol | 2.7.1.178, 2.7.1.45 | 1124991.3.peg.2821 | -
ATP:D-ribulose-5-phosphate 1-phosphotransferase | ATP + D-ribulose 5-phosphate(2-) <=> ADP + H+ + D-Ribulose 1,5-bisphosphate | cytosol | - | g.24411.CDS.2914 | -
L-ribulose-5-phosphate 3-epimerase | L-Ribulose 5-phosphate <=> L-Xylulose 5-phosphate | cytosol | - | 1124991.3.peg.2791 | -
UDPglucoseNAD+ oxidoreductase | H2O + 2 NAD+ + UDPglucose <=> 3 H+ + 2 NADH + UDP-D-glucuronate | cytosol | - | g.24411.CDS.3294 | -
xylose isomerase | aldehydo-D-xylose <=> D-xylulose | cytosol | 5.3.1.5 | g.24411.CDS.3275 | -

Genes: g.24411.CDS.1528, g.24411.CDS.3673, 1124991.3.peg.2821, g.24411.CDS.3099, g.24411.CDS.2059, g.24411.CDS.2549, g.24411.CDS.2071, g.24411.CDS.2914, 1124991.3.peg.2791, g.24411.CDS.3294, g.24411.CDS.3275

Subsystem: Pentose and glucuronate interconversions